A KEGG organism pathway
Organism: Devosia sp. MC521 (Prokaryotes > Bacteria > Alphaproteobacteria > Devosia)
Derived from the reference map by orthology, which does not show that the pathway is active here.

Interactions and regulation (reference wiring, genes placed by orthology):
- H4N61_00775 [ptsH] activates H4N61_00780 [manXa] by phosphorylation.
- H4N61_00780 [manXa] is linked to D-Mannose 6-phosphate (relation type not given).
- D-Mannose is linked to H4N61_00780 [manXa] (relation type not given).
- Nitrogen is linked to H4N61_17935 [ptsN] (relation type not given).

Genes:
- H4N61_00775: HPr family phosphocarrier protein [K02784]
- H4N61_00780: PTS sugar transporter subunit IIA [K02793; EC 2.7.1.191]
- ptsP (H4N61_15335): phosphoenolpyruvate--protein phosphotransferase [K08484; EC 2.7.3.9]
- H4N61_17935: PTS sugar transporter subunit IIA [K02806; EC 2.7.1.-]

Name of this pathway: Phosphotransferase system (PTS) - Devosia sp. MC521
KEGG pathway devo02060
Class: Environmental Information Processing > Membrane transport
